Lysine metabolism in an organism or community that the file does not name
Subsystem of SRR9222409.asm1 (Gibbons-Lab/2021_microbiome_course_data), a genome-scale metabolic model of an organism or community that the file does not name. It holds 3 reactions and 1 gene.
The model file names no subsystems; reactions are grouped by the subsystem or pathway that their identifiers have in BiGG, VMH, KEGG or MetaCyc, so a group may be only a fragment of its pathway.

- 2 Oxoadipate + H+ + Lipoamide → S-Glutaryldihydrolipoamide + CO2 in the cytosol. 2 Oxoadipatelipoamde 2 oxidoreductase decarboxylating and acceptor succinylating (EC 1.2.4.2), encoded by k141_27_78.
- S-Glutaryldihydrolipoamide + CoA ⇌ Dihydrolipoamide + Glutaryl-CoA mitochondria in the cytosol. Glutaryl CoAdihydrolipoamide S succinyltransferase (EC 2.3.1.61), encoded by k141_27_78.
- FAD + Glutaryl-CoA mitochondria + H+ → Crotonoyl-CoA + CO2 + FADH2 in the cytosol. Glutaryl-CoA dehydrogenase (citosol) (EC 1.3.8.6, 1.3.99.7), no gene assigned.